One subsystem of KBase model GCF_001936235.1, a genome-scale metabolic model of Lactobacillus jensenii: 42 reactions and 25 genes.
The model file names no subsystems; reactions are grouped by the subsystem or pathway that their identifiers have in BiGG, VMH, KEGG or MetaCyc, so a group may be only a fragment of its pathway.

1. ATP:AMP phosphotransferase, EC 2.7.4.3
   ATP + AMP + H+ ⇌ 2 ADP  (cytosol)
   Genes: BUE77_RS01975

2. 2'-Deoxyguanosine 5'-triphosphate:oxydized-thioredoxin 2'-oxidoreductase, EC 1.17.4.2
   GTP + trdrd → H2O + dGTP + trdox  (cytosol)
   Genes: nrdD [BUE77_RS01260]

3. ATP:dGDP phosphotransferase, EC 2.7.4.6
   ATP + dGDP ⇌ ADP + dGTP  (cytosol)
   Genes: ndk [BUE77_RS07605]

4. rxn04457
   5-Hydroxy-2-oxo-4-ureido-2,5-dihydro-1H-imidazole-5-carboxylate → CO2 + (R)-Allantoin  (cytosol)

5. ATP:deoxyguanosine 5'-phosphotransferase, EC 2.7.1.113
   ATP + Deoxyguanosine ⇌ ADP + H+ + dGMP  (cytosol)
   Genes: BUE77_RS00915 and BUE77_RS00920

6. ATP:(d)GMP phosphotransferase, EC 2.7.4.12, 2.7.4.8
   ATP + H+ + dGMP ⇌ ADP + dGDP  (cytosol)
   Genes: BUE77_RS07630 and gmk [BUE77_RS03640]

7. Adenosine ribohydrolase, EC 3.2.2.1, 3.2.2.7, 3.2.2.8
   H2O + Adenosine ⇌ D-Ribose + Adenine  (cytosol)
   Genes: BUE77_RS05595 and BUE77_RS01635 and BUE77_RS02835

8. Xanthosine ribohydrolase, EC 3.2.2.1, 3.2.2.8
   H2O + Xanthosine ⇌ D-Ribose + XAN  (cytosol)
   Genes: BUE77_RS05595 and BUE77_RS01635 and BUE77_RS02835

9. Inosine ribohydrolase, EC 3.2.2.1, 3.2.2.2, 3.2.2.8
   H2O + Inosine ⇌ D-Ribose + HYXN  (cytosol)
   Genes: BUE77_RS05595 and BUE77_RS01635 and BUE77_RS02835

10. Guanosine ribohydrolase, EC 3.2.2.1, 3.2.2.8
   H2O + Guanosine ⇌ D-Ribose + Guanine  (cytosol)
   Genes: BUE77_RS05595 and BUE77_RS01635 and BUE77_RS02835

11. GMP:diphosphate 5-phospho-alpha-D-ribosyltransferase, EC 2.4.2.22, 2.4.2.7, 2.4.2.8
   PRPP + Guanine → PPi + H+ + GMP  (cytosol)
   Genes: hpt [BUE77_RS02860]

12. inosine-5'-phosphate:NADP+ oxidoreductase (aminating), EC 1.6.6.8, 1.7.1.7
   NADPH + 2 H+ + GMP → NADP + NH3 + IMP  (cytosol)
   Genes: BUE77_RS01085

13. IMP:L-aspartate ligase (GDP-forming), EC 6.3.4.4
   GTP + L-Aspartate + IMP → Phosphate + GDP + 2 H+ + Adenylosuccinate  (cytosol)
   Genes: BUE77_RS01090

14. N6-(1,2-dicarboxyethyl)AMP AMP-lyase (fumarate-forming), EC 4.3.2.2
   Adenylosuccinate ⇌ AMP + Fumarate  (cytosol)
   Genes: purB [BUE77_RS01095]

15. 1-(5'-Phosphoribosyl)-5-amino-4-(N-succinocarboxamide)-imidazole AMP-lyase, EC 4.3.2.2
   SAICAR ⇌ H+ + Fumarate + AICAR  (cytosol)
   Genes: purB [BUE77_RS01095]

16. IMP:NAD+ oxidoreductase, EC 1.1.1.205
   H2O + NAD + IMP ⇌ NADH + H+ + XMP  (cytosol)
   Genes: guaB [BUE77_RS02690]

17. Xanthosine-5'-phosphate:L-glutamine amido-ligase (AMP-forming), EC 6.3.5.2
   H2O + ATP + L-Glutamine + XMP → PPi + AMP + L-Glutamate + 3 H+ + GMP  (cytosol)
   Genes: guaA [BUE77_RS01600]

18. ATP:GMP phosphotransferase, EC 2.7.4.8
   ATP + H+ + GMP ⇌ ADP + GDP  (cytosol)
   Genes: BUE77_RS07630 and gmk [BUE77_RS03640]

19. IMP:diphosphate phospho-D-ribosyltransferase, EC 2.4.2.8
   PRPP + HYXN → PPi + H+ + IMP  (cytosol)
   Genes: hpt [BUE77_RS02860]

20. XMP:pyrophosphate phosphoribosyltransferase, EC 2.4.2.22, 2.4.2.8
   PRPP + XAN → PPi + H+ + XMP  (cytosol)
   Genes: hpt [BUE77_RS02860] or BUE77_RS01595

21. AMP:diphosphate phospho-D-ribosyltransferase, EC 2.4.2.7, 2.4.2.8
   PRPP + Adenine → PPi + AMP + H+  (cytosol)
   Genes: BUE77_RS03980

22. ATP:GDP phosphotransferase, EC 2.7.4.6
   ATP + GDP ⇌ ADP + GTP  (cytosol)
   Genes: ndk [BUE77_RS07605]

23. ATP:IDP phosphotransferase, EC 2.7.4.6
   ATP + IDP ⇌ ADP + ITP  (cytosol)
   Genes: ndk [BUE77_RS07605]

24. ADPribose ribophosphohydrolase, EC 3.6.1.-, 3.6.1.13, 3.6.1.21
   H2O + ADPribose → AMP + 2 H+ + ribose-5-phosphate  (cytosol)
   Genes: BUE77_RS05815

25. ATP:deoxyadenosine 5'-phosphotransferase, EC 2.7.1.76
   ATP + Deoxyadenosine ⇌ ADP + H+ + dAMP  (cytosol)
   Genes: BUE77_RS00915 and BUE77_RS00920

26. ATP:dAMP phosphotransferase, EC 2.7.4.11, 2.7.4.3
   ATP + H+ + dAMP ⇌ ADP + dADP  (cytosol)
   Genes: BUE77_RS01975

27. ATP:dADP phosphotransferase, EC 2.7.4.6
   ATP + dADP ⇌ ADP + dATP  (cytosol)
   Genes: ndk [BUE77_RS07605]

28. ATP:GTP 3'-diphosphotransferase, EC 2.7.6.5
   ATP + GTP ⇌ AMP + 2 H+ + Guanosine 5'-triphosphate,3'-diphosphate  (cytosol)
   Genes: BUE77_RS04260 or yjbM [BUE77_RS03070]

29. ATP diphosphate-lyase (cyclizing; 3',5'-cyclic-AMP-forming), EC 4.6.1.1
   ATP → PPi + H+ + cAMP  (cytosol)
   Genes: BUE77_RS03065 or BUE77_RS03065

30. 2',3'-Cyclic AMP 3'-nucleotidohydrolase, EC 3.1.4.16
   H2O + 2',3'-Cyclic AMP → H+ + 3'-AMP  (cytosol)
   Genes: BUE77_RS05545

31. 2',3'-Cyclic GMP 3'-nucleotidohydrolase, EC 3.1.4.16
   H2O + 2',3'-Cyclic GMP → H+ + Gp  (cytosol)
   Genes: BUE77_RS05545

32. ATP:carbamate phosphotransferase, EC 2.7.2.2
   ATP + CO2 + NH3 ⇌ ADP + 2 H+ + Carbamoylphosphate  (cytosol)
   Genes: arcC [BUE77_RS06895]

33. Deoxyadenosine aminohydrolase, EC 3.5.4.4
   H2O + H+ + Deoxyadenosine → NH3 + Deoxyinosine  (cytosol)
   Genes: add [BUE77_RS02695]

34. Adenosine aminohydrolase, EC 3.5.4.4
   H2O + H+ + Adenosine → NH3 + Inosine  (cytosol)
   Genes: add [BUE77_RS02695]

35. 2'-Deoxyadenosine 5'-triphosphate:oxydized-thioredoxin 2'-oxidoreductase, EC 1.17.4.2
   ATP + trdrd → H2O + dATP + trdox  (cytosol)
   Genes: nrdD [BUE77_RS01260]

36. Xanthine:oxygen oxidoreductase, EC 1.17.3.2
   H2O2 + Urate → H2O + O2 + XAN  (cytosol)

37. 5-phosphoribosylamine:diphosphate phospho-alpha-D-ribosyltransferase (glutamate-amidating), EC 2.4.2.14
   H2O + L-Glutamine + PRPP → PPi + L-Glutamate + H+ + 5-Phosphoribosylamine  (cytosol)

38. 5-Phospho-D-ribosylamine:glycine ligase (ADP-forming), EC 6.3.4.13
   ATP + Glycine + 5-Phosphoribosylamine → ADP + Phosphate + H+ + GAR  (cytosol)

39. 10-Formyltetrahydrofolate:5'-phosphoribosylglycinamide formyltransferase, EC 2.1.2.2
   10-Formyltetrahydrofolate + GAR → H+ + Tetrahydrofolate + N-Formyl-GAR  (cytosol)

40. 5'-Phosphoribosylformylglycinamide:L-glutamine amido-ligase (ADP-forming), EC 6.3.5.3
   H2O + ATP + L-Glutamine + N-Formyl-GAR → ADP + Phosphate + L-Glutamate + H+ + 5'-Phosphoribosylformylglycinamidine  (cytosol)

41. 2-(Formamido)-N1-(5-phosphoribosyl)acetamidine cyclo-ligase (ADP-forming), EC 6.3.3.1
   ATP + 5'-Phosphoribosylformylglycinamidine → ADP + Phosphate + H+ + AIR  (cytosol)

42. (S)-ureidoglycolate amidohydrolase (decarboxylating), EC 3.5.1.116, 3.5.3.19
   CO2 + 2 NH3 + Glyoxalate → H2O + 2 H+ + Ureidoglycolate  (cytosol)

Subsystem: Purine metabolism